One subsystem of AGORA 1.03 Bifidobacterium longum E18, a genome-scale metabolic model of Bifidobacterium longum E18: 30 reactions and 3 genes.

- hydrogenphosphate + Sucrose ⇌ D-Fructose + D-Glucose 1-phosphate in the cytosol. Glucosyltransferase IV, reversible, encoded by 1322347.3.peg.108.
- D-Arabinose + pyruvate → 3-Deoxy-D-manno-2-octulosonate in the cytosol. 3-Deoxy-D-manno-octulosonate synthase, no gene assigned.
- CTP + 3-Deoxy-D-manno-2-octulosonate → CMP-3-deoxy-D-manno-octulosonate + Diphosphate in the cytosol. 3-deoxy-manno-octulosonate cytidylyltransferase (EC 2.7.7.38), no gene assigned.
- CMP-3-deoxy-D-manno-octulosonate + KDO-lipid IV(A) ⇌ CMP + proton + KDO(2)-lipid IV(A) in the cytosol. 3-deoxy-D-manno-octulosonic acid transferase, no gene assigned.
- Dodecanoyl-ACP (n-C12:0ACP) + KDO(2)-lipid IV(A) → acyl carrier protein + KDO(2)-lipid IV(A) with laurate in the cytosol. Endotoxin Synthesis (lauroyl transferase) (EC 2.3.1.241), no gene assigned.
- KDO(2)-lipid IV(A) with laurate + Myristoyl-ACP (n-C14:0ACP) → acyl carrier protein + KDO(2)-lipid (A) in the cytosol. Endotoxin Synthesis (myristoyl transferase) (EC 2.3.1.243), no gene assigned.
- ADP-L-glycero-D-manno-heptose + KDO(2)-lipid (A) → ADP + proton + heptosyl-kdo2-lipidA in the cytosol. heptosyltransferase I (LPS core synthesis) (EC 2.4), no gene assigned.
- ADP-L-glycero-D-manno-heptose + heptosyl-kdo2-lipidA → ADP + proton + heptosyl-heptosyl-kdo2-lipidA in the cytosol. heptosyltransferase II (LPS core synthesis) (EC 2), no gene assigned.
- ATP + heptosyl-heptosyl-kdo2-lipidA → ADP + proton + phospho-heptosyl-heptosyl-kdo2-lipidA in the cytosol. LPS heptose kinase I (LPS core synthesis), no gene assigned.
- ADP-L-glycero-D-manno-heptose + phospho-heptosyl-heptosyl-kdo2-lipidA → ADP + proton + heptosyl-phospho-heptosyl-heptosyl-kdo2-lipidA in the cytosol. heptosyltransferase III (LPS core synthesis), no gene assigned.
- ATP + heptosyl-phospho-heptosyl-heptosyl-kdo2-lipidA → ADP + proton + phospho-heptosyl-phospho-heptosyl-heptosyl-kdo2-lipidA in the cytosol. LPS heptose kinase II (LPS core synthesis), no gene assigned.
- CMP-3-deoxy-D-manno-octulosonate + phospho-heptosyl-phospho-heptosyl-heptosyl-kdo2-lipidA → CMP + proton + kdo-phospho-heptosyl-phospho-heptosyl-heptosyl-kdo2-lipidA in the cytosol. 3-deoxy-D-manno-octulosonic acid transferase III (LPS core biosynthesis), no gene assigned.
- dTDP-L-rhamnose + kdo-phospho-heptosyl-phospho-heptosyl-heptosyl-kdo2-lipidA → dTDP + proton + inner core oligosaccharide lipid A (E coli) in the cytosol. rhamnosyltransferase I (LPS core biosynthesis), no gene assigned.
- inner core oligosaccharide lipid A (E coli) + UDPglucose → glucosyl-inner core oligosaccharide lipid A + proton + UDP in the cytosol. glucosyltransferase I (LPS core synthesis), no gene assigned.
- glucosyl-inner core oligosaccharide lipid A + UDPglucose → galactosyl-glucosyl-inner core oligosaccharide lipid A + proton + UDP in the cytosol. galactosyltransferase I (LPS core synthesis), no gene assigned.
- galactosyl-glucosyl-inner core oligosaccharide lipid A + UDPglucose → glucosyl-galactosyl-glucosyl-inner core oligosaccharide lipid A + proton + UDP in the cytosol. glucosyltransferase II (LPS core synthesis), no gene assigned.
- glucosyl-galactosyl-glucosyl-inner core oligosaccharide lipid A + UDPglucose → glucosyl-glucosyl-galactosyl-glucosyl-inner core oligosaccharide lipid A + proton + UDP in the cytosol. glucosyltransferase III (LPS core synthesis), no gene assigned.
- ADP-L-glycero-D-manno-heptose + glucosyl-glucosyl-galactosyl-glucosyl-inner core oligosaccharide lipid A → ADP + core oligosaccharide lipid A + proton in the cytosol. heptosyltransferase IV (LPS core synthesis) (EC 2.4.1.56), no gene assigned.
- CMP-3-deoxy-D-manno-octulosonate + 2,3,23-Tetrakis(beta-hydroxymyristoyl)-D-glucosaminyl-1,6-beta-D-glucosamine 1,4-bisphosphate → CMP + proton + KDO-lipid IV(A) in the cytosol. 3-deoxy-D-manno-octulosonic acid transferase (EC 2.4.99.12), no gene assigned.
- Sedoheptulose 7-phosphate ⇌ D-Glycero-D-manno-heptose 7-phosphate in the cytosol. sedoheptulose 7-phosphate isomerase (reversible), no gene assigned.
- ATP + D-Glycero-D-manno-heptose 7-phosphate → ADP + D-Glycero-D-manno-heptose 1,7-bisphosphate + proton in the cytosol. D-glycero-D-manno-heptose 7-phosphate kinase, no gene assigned.
- D-Glycero-D-manno-heptose 1,7-bisphosphate + Water → D-Glycero-D-manno-heptose 1-phosphate + hydrogenphosphate in the cytosol. D-glycero-D-manno-heptose 1,7-bisphosphate phosphatase, no gene assigned.
- ATP + D-Glycero-D-manno-heptose 1-phosphate + proton → ADP-D-glycero-D-manno-heptose + Diphosphate in the cytosol. D-glycero-D-manno-hepose 1-phosphate adenyltransferase (EC 2.7.7.70), no gene assigned.
- ADP-D-glycero-D-manno-heptose → ADP-L-glycero-D-manno-heptose in the cytosol. ADP-D-glycero-D-manno-heptose epimerase (EC 5.1.3.20), no gene assigned.
- dTDP-4-dehydro-6-deoxy-L-mannose(2-) + proton + Nicotinamide adenine dinucleotide phosphate - reduced ⇌ dTDP-L-rhamnose + Nicotinamide adenine dinucleotide phosphate in the cytosol. dTDP-4-dehydrorhamnose reductase, reversible, encoded by 1322347.3.peg.1936 or 1322347.3.peg.396.
- Water + UDP-3-O-(3-hydroxytetradecanoyl)-N-acetylglucosamine → acetate + UDP-3-O-(3-hydroxytetradecanoyl)-D-glucosamine in the cytosol. UDP-3-O-acetylglucosamine deacetylase (EC 3.5.1.108), no gene assigned.
- (R)-3-Hydroxytetradecanoyl-[acyl-carrier protein] + UDP-3-O-(3-hydroxytetradecanoyl)-D-glucosamine → acyl carrier protein + proton + UDP-2,3-bis(3-hydroxytetradecanoyl)glucosamine in the cytosol. UDP-3-O-(3-hydroxymyristoyl)glucosamine acyltransferase (EC 2.3.1.191), no gene assigned.
- 2,3-Bis(3-hydroxytetradecanoyl)-beta-D-glucosaminyl 1-phosphate + UDP-2,3-bis(3-hydroxytetradecanoyl)glucosamine → proton + Lipid A Disaccharide + UDP in the cytosol. Lipid A disaccaride synthase (EC 2.4.1.182), no gene assigned.
- ATP + Lipid A Disaccharide → ADP + proton + 2,3,23-Tetrakis(beta-hydroxymyristoyl)-D-glucosaminyl-1,6-beta-D-glucosamine 1,4-bisphosphate in the cytosol. Tetraacyldisaccharide 4kinase (EC 2.7.1.130), no gene assigned.
- Water + UDP-2,3-bis(3-hydroxytetradecanoyl)glucosamine → 2 proton + 2,3-Bis(3-hydroxytetradecanoyl)-beta-D-glucosaminyl 1-phosphate + UMP in the cytosol. UDP-sugar hydrolase (EC 3.6.1.54), no gene assigned.

Subsystem: Lipopolysaccharide biosynthesis